# De Novo Triacylglycerol Biosynthesis TG(10:0/i-12:0/i-18:0) (SMP0101538, PW102578)

Organism: Mus musculus
Category: Metabolic

## Summary
A triglyceride (TG, triacylglycerol, TAG, or triacylglyceride) is an ester derived from glycerol and three fatty acids. Triglycerides are the main constituents of body fat in humans and other animals, as well as vegetable fat. They are also present in the blood to enable the bidirectional transference of adipose fat and blood glucose from the liver, and are a major component of human skin oils (Wikipedia). De novo biosynthesis of triglycerides is also known as the phosphatidic acid pathway, and it is mainly associated with the liver and adipose tissue. All membrane-localized enzymes are coloured dark green in the image. First, dihydroxyacetone phosphate (or glycerone phosphate) from glycolysis is used by the cytosolic enzyme glycerol-3-phosphate dehydrogenase [NAD(+)] to synthesize sn-glycerol 3-phosphate. Second, the mitochondrial outer membrane enzyme glycerol-3-phosphate acyltransferase esterifies an acyl-group to the sn-1 position of sn-glycerol 3-phosphate to form 1-acyl-sn-glycerol 3-phosphate (lysophosphatidic acid or LPA). The next three steps are localized to the endoplasmic reticulum membrane. The enzyme 1-acyl-sn-glycerol-3-phosphate acyltransferase converts LPA into phosphatidic acid (1,2-diacyl-sn-glycerol 3-phosphate) by esterifying an acyl-group to the sn-2 position of the glycerol backbone. Next, magnesium-dependent phosphatidate phosphatase catalyzes the conversion of phosphatidic acid into diacylglycerol. Last, the enzyme diacylglycerol O-acyltransferase synthesizes triacylglycerol from diacylglycerol and a fatty acyl-CoA.

## Reactions and transport
1. NADH + Dihydroxyacetone phosphate + Hydrogen Ion => NAD + Glycerol 3-phosphate; enzyme: Glycerol-3-phosphate dehydrogenase [NAD(+)], cytoplasmic (Gpd1)
2. Decanoyl-CoA + Glycerol 3-phosphate => Coenzyme A + LPA(10:0/0:0); enzyme: Glycerol-3-phosphate acyltransferase 1, mitochondrial (Gpam)
3. Transport: LPA(10:0/0:0) [Mitochondrial Outer Membrane] => LPA(10:0/0:0) [Endoplasmic Reticulum Membrane]
4. Isododecanoyl-CoA + LPA(10:0/0:0) => Coenzyme A + PA(10:0/i-12:0); enzyme: 1-acyl-sn-glycerol-3-phosphate acyltransferase beta (Agpat2)
5. Water + PA(10:0/i-12:0) => DG(10:0/i-12:0/0:0) + Phosphate; enzyme: Phosphatidate phosphatase LPIN1 (Lpin1)
6. DG(10:0/i-12:0/0:0) + Isooctadecanoyl-CoA => Coenzyme A + TG(10:0/i-12:0/i-18:0); enzyme: Diacylglycerol O-acyltransferase 1 (Dgat1)

## Linked pathways
Glycolysis via Dihydroxyacetone phosphate

## Proteins
Diacylglycerol O-acyltransferase 1 (Dgat1, Q9Z2A7); Glycerol-3-phosphate acyltransferase 1, mitochondrial (Gpam, Q61586); Phosphatidate phosphatase LPIN1 (Lpin1, Q91ZP3); 1-acyl-sn-glycerol-3-phosphate acyltransferase beta (Agpat2, Q8K3K7); Glycerol-3-phosphate dehydrogenase [NAD(+)], cytoplasmic (Gpd1, P13707)

## Metabolites
Coenzyme A; DG(10:0/i-12:0/0:0); Decanoyl-CoA; Dihydroxyacetone phosphate; Glycerol 3-phosphate; Hydrogen Ion; Isododecanoyl-CoA; Isooctadecanoyl-CoA; LPA(10:0/0:0); NAD; NADH; PA(10:0/i-12:0); Phosphate; TG(10:0/i-12:0/i-18:0); Water